MALME_3M (SysBioChalmers/EnzymeConstrained_humanModels): Exchange/demand reactions (part 3 of 3)
Organism: Homo sapiens
584 reactions.

reaction | equation | compartment | EC | gene rule | PMID
EX_sphmyln181181_hs[e]: Exchange of Sphingomyelin (D18:1/18:1) | Sm (D18:1/18:1), Sphingomyelin [extracellular] <-> Sm (D18:1/18:1), Sphingomyelin [boundary] | several | - | - | -
EX_sphmyln18120_hs[e]: Exchange of Sphingomyelin (D18:1/20:0) | Sm (D18:1/20:0), Sphingomyelin [extracellular] <-> Sm (D18:1/20:0), Sphingomyelin [boundary] | several | - | - | -
EX_sphmyln181201_hs[e]: Exchange of Sphingomyelin (D18:1/20:1) | Sm (D18:1/20:1), Sphingomyelin [extracellular] <-> Sm (D18:1/20:1), Sphingomyelin [boundary] | several | - | - | -
EX_sphmyln18121_hs[e]: Exchange of Sphingomyelin (D18:1/21:0) | Sm (D18:1/21:0), Sphingomyelin [extracellular] <-> Sm (D18:1/21:0), Sphingomyelin [boundary] | several | - | - | -
EX_sphmyln18122_hs[e]: Exchange of Sphingomyelin (D18:1/22:0) | Sm (D18:1/22:0), Sphingomyelin [extracellular] <-> Sm (D18:1/22:0), Sphingomyelin [boundary] | several | - | - | -
EX_sphmyln181221_hs[e]: Exchange of Sphingomyelin (D18:1/22:1) | Sm (D18:1/22:1), Sphingomyelin [extracellular] <-> Sm (D18:1/22:1), Sphingomyelin [boundary] | several | - | - | -
EX_sphmyln18123_hs[e]: Exchange of Sphingomyelin (D18:1/23:0) | Sm (D18:1/23:0), Sphingomyelin [extracellular] <-> Sm (D18:1/23:0), Sphingomyelin [boundary] | several | - | - | -
EX_sphmyln1824_hs[e]: Exchange of Sphingomyelin (D18:0/24:0) | Sm (D18:0/24:0), Sphingomyelin [extracellular] <-> Sm (D18:0/24:0), Sphingomyelin [boundary] | several | - | - | -
EX_sphmyln1825_hs[e]: Exchange of Sphingomyelin (D18:0/25:0) | Sm (D18:0/25:0), Sphingomyelin [extracellular] <-> Sm (D18:0/25:0), Sphingomyelin [boundary] | several | - | - | -
EX_xolest181_hs[e]: Exchange of 1-Vaccenoyl-Cholesterol, Cholesterol-Ester (18:1, Delta 11) | 1-Vaccenoyl-Cholesterol, Cholesterol-Ester (18:1, Delta 11) [extracellular] <-> 1-Vaccenoyl-Cholesterol, Cholesterol-Ester (18:1, Delta 11) [boundary] | several | - | - | -
EX_xolest182_hs[e]: Exchange of 1-Linoleoyl-Cholesterol, Cholesterol-Ester (18:2, Delta 9, 12) | 1-Linoleoyl-Cholesterol, Cholesterol-Ester (18:2, Delta 9, 12) [extracellular] <-> 1-Linoleoyl-Cholesterol, Cholesterol-Ester (18:2, Delta 9, 12) [boundary] | several | - | - | -
EX_xolest183_hs[e]: Exchange of 1-Gamma-Linolenoyl-Cholesterol, Cholesterol-Ester (18:3, Delta 6, 9, 12) | 1-Gamma-Linolenoyl-Cholesterol, Cholesterol-Ester (18:3, Delta 6, 9, 12) [extracellular] <-> 1-Gamma-Linolenoyl-Cholesterol, Cholesterol-Ester (18:3, Delta 6, 9, 12) [boundary] | several | - | - | -
EX_xolest204_hs[e]: Exchange of Cholesteryl Arachidonate, Cholesterol-Ester (20:4, Delta 5, 8, 11, 14) | Cholesteryl Arachidonate, Cholesterol-Ester (20:4, Delta 5,8,11,14) [extracellular] <-> Cholesteryl Arachidonate, Cholesterol-Ester (20:4, Delta 5,8,11,14) [boundary] | several | - | - | -
EX_xolest205_hs[e]: Exchange of 1-Timnodnoyl-Cholesterol, Cholesterol-Ester (20:5, Delta 5, 8, 11, 14, 17) | 1-Timnodnoyl-Cholesterol, Cholesterol-Ester (20:5, Delta 5,8,11,14,17) [extracellular] <-> 1-Timnodnoyl-Cholesterol, Cholesterol-Ester (20:5, Delta 5,8,11,14,17) [boundary] | several | - | - | -
EX_xolest226_hs[e]: Exchange of Cholesteryl Docosahexanoate, Cholesterol-Ester (22:6, Delta 4, 7, 10, 13, 16, 19) | Cholesteryl Docosahexanoate, Cholesterol-Ester (22:6, Delta 4,7,10,13,16,19) [extracellular] <-> Cholesteryl Docosahexanoate, Cholesterol-Ester (22:6, Delta 4,7,10,13,16,19) [boundary] | several | - | - | -
EX_CE2510[e]: Exchange of 11-Cis-Eicosenoate | cis-gondoic acid [extracellular] <-> cis-gondoic acid [boundary] | several | - | - | -
EX_ddca[e]: Exchange of Laurate | lauric acid [extracellular] <-> lauric acid [boundary] | several | - | - | -
EX_ttdcea[e]: Exchange of Tetradecenoate (N-C14:1) | (9E)-tetradecenoic acid [extracellular] <-> (9E)-tetradecenoic acid [boundary] | several | - | - | -
EX_bgly[e]: Exchange of Hippurate (Benzoylglycinate) | hippurate [extracellular] <-> hippurate [boundary] | several | - | - | -
EX_sphmyln_hs[e]: Exchange of Sphingomyelin | SM pool [extracellular] <-> SM pool [boundary] | several | - | - | -
EX_acgal[e]: Exchange of N-Acetylgalactosamine | N-acetylgalactosamine [extracellular] <-> N-acetylgalactosamine [boundary] | several | - | - | -
EX_acnam[e]: Exchange of N-Acetylneuraminate | N-acetylneuraminate [extracellular] <-> N-acetylneuraminate [boundary] | several | - | - | -
EX_dxtrn[e]: Exchange of Phosphorylase-Limit Dextrin | glycogenin G4G4 [extracellular] <-> glycogenin G4G4 [boundary] | several | - | - | -
EX_thcholstoic[e]: Exchange of 3Alpha, 7Alpha, 12Alpha-Trihydroxy-5Beta-Cholestanoate | 3alpha,7alpha,12alpha-trihydroxy-5beta-cholestanate [extracellular] <-> 3alpha,7alpha,12alpha-trihydroxy-5beta-cholestanate [boundary] | several | - | - | -
EX_ppi[e]: Exchange of Ppi | PPi [extracellular] <-> PPi [boundary] | several | - | - | -
EX_nh4[e]: Exchange of Ammonia | NH4+ [extracellular] <-> NH4+ [boundary] | several | - | - | -
EX_ptrc[e]: Exchange of 1, 4-Butanediammonium | putrescine [extracellular] <-> putrescine [boundary] | several | - | - | -
EX_phpyr[e]: Exchange of Phenylpyruvate | phenylpyruvate [extracellular] <-> phenylpyruvate [boundary] | several | - | - | -
EX_2hyoxplac[e]: 2-Hydroxyphenylacetate | 2-hydroxyphenylacetate [extracellular] <-> 2-hydroxyphenylacetate [boundary] | several | - | - | -
EX_CE7090[e]: Exchange of 18R-Hydroxy-5Z,8Z,11Z,14Z,16E-Eicosapentaenoic Acid | (18R)-HEPE [extracellular] <-> (18R)-HEPE [boundary] | several | - | - | -
EX_CE7085[e]: Exchange of (+-)-5-Hydroxy-6E,8Z,11Z,14Z,17Z-Eicosapentaenoic Acid | 5(S)-HEPE [extracellular] <-> 5(S)-HEPE [boundary] | several | - | - | -
EX_CE7096[e]: Exchange of 5,15-Dihydroxyeicosatetraenoic Acid | 5,15-DiHETE [extracellular] <-> 5,15-DiHETE [boundary] | several | - | - | -
EX_CE4877[e]: Exchange of 15-Deoxy-Prostaglandin J2 | 15-deoxy-prostaglandin J2 [extracellular] <-> 15-deoxy-prostaglandin J2 [boundary] | several | - | - | -
EX_CE1447[e]: Exchange of 11-Dehydrothromboxane B2 | 11-dehydro-thromboxane B2 [extracellular] <-> 11-dehydro-thromboxane B2 [boundary] | several | - | - | -
EX_trypta[e]: Exchange of Tryptamine | tryptamine [extracellular] <-> tryptamine [boundary] | several | - | - | -
EX_mhista[e]: Exchange of N(Tele)-Methylhistaminium | N-methylhistamine [extracellular] <-> N-methylhistamine [boundary] | several | - | - | -
EX_mma[e]: Exchange of Methylammonium | methylamine [extracellular] <-> methylamine [boundary] | several | - | - | -
EX_sphings[e]: Exchange of Sphingosine | sphingosine [extracellular] <-> sphingosine [boundary] | several | - | - | -
EX_hdd2crn[e]: Exchange of Trans-Hexadec-2-Enoyl Carnitine | hexadecenoylcarnitine(9) [extracellular] <-> hexadecenoylcarnitine(9) [boundary] | several | - | - | -
EX_mlthf[e]: Exchange of 5,10-Methylenetetrahydrofolate | 5,10-methylene-THF [extracellular] <-> 5,10-methylene-THF [boundary] | several | - | - | -
EX_ppp9[e]: Exchange of Protoporphyrin | protoporphyrin [extracellular] <-> protoporphyrin [boundary] | several | - | - | -
EX_CE2705[e]: Exchange of Quinonoid Dihydrobiopterin | quinonoid dihydrobiopterin [extracellular] <-> quinonoid dihydrobiopterin [boundary] | several | - | - | -
EX_selmeth[e]: Exchange of Selenomethionine | selenomethionine [extracellular] <-> selenomethionine [boundary] | several | - | - | -
EX_N1aspmd[e]: Exchange of N(1)-Acetylspermidine | N1-acetylspermidine [extracellular] <-> N1-acetylspermidine [boundary] | several | - | - | -
EX_1a25dhvitd3[e]: Exchange of Calcitriol | calcitriol [extracellular] <-> calcitriol [boundary] | several | - | - | -
EX_coke[e]: Exchange of Cocaine | cocaine [extracellular] <-> cocaine [boundary] | several | - | - | -
EX_dopa4glcur[e]: Exchange of Dopamine 4-O-Glucuronide | Dopamine-4-O-Glucuronide [extracellular] <-> Dopamine-4-O-Glucuronide [boundary] | several | - | - | -
EX_dopa3glcur[e]: Exchange of Dopamine 3-O-Glucuronide | Dopamine-3-O-Glucuronide [extracellular] <-> Dopamine-3-O-Glucuronide [boundary] | several | - | - | -
EX_CE5025[e]: Exchange of 5-S-Glutathionyl-Dopamine | 5-S-glutathionyl-dopamine [extracellular] <-> 5-S-glutathionyl-dopamine [boundary] | several | - | - | -
EX_gd3_hs[e]: Exchange/Demand Reaction | GD3 [extracellular] <-> GD3 [boundary] | several | - | - | -
EX_gluside_hs[e]: Exchange/Demand Reaction | glucosylceramide pool [extracellular] <-> glucosylceramide pool [boundary] | several | - | - | -
EX_gm3_hs[e]: Exchange/Demand Reaction | GM3 [extracellular] <-> GM3 [boundary] | several | - | - | -
EX_gd2_hs[e]: Exchange of Gd2 | GD2 [extracellular] <-> GD2 [boundary] | several | - | - | -
EX_gd1a_hs[e]: Exchange of Gd1A | GD1a [extracellular] <-> GD1a [boundary] | several | - | - | -
EX_12dhchol[e]: EX_12dhchol(e) | 12-Dehydrocholic acid; 12-Oxodeoxycholic acid; 12oxo-3alpha,7alpha-Dihydroxy-5beta-cholan-24-oic acid [extracellular] <-> 12-Dehydrocholic acid; 12-Oxodeoxycholic acid; 12oxo-3alpha,7alpha-Dihydroxy-5beta-cholan-24-oic acid [boundary] | several | - | - | -
EX_3dhcdchol[e]: EX_3dhcdchol(e) | 3-Dehydrochenodeoxychollyc acid; 7oxo-3alpha-hydroxy-5beta-cholan-24-oic acid [extracellular] <-> 3-Dehydrochenodeoxychollyc acid; 7oxo-3alpha-hydroxy-5beta-cholan-24-oic acid [boundary] | several | - | - | -
EX_3dhchol[e]: EX_3dhchol(e) | 3-Dehydrocholic acid; 3oxo-7alpha,12alpha-Dihydroxy-5beta-cholan-24-oic acid [extracellular] <-> 3-Dehydrocholic acid; 3oxo-7alpha,12alpha-Dihydroxy-5beta-cholan-24-oic acid [boundary] | several | - | - | -
EX_3dhdchol[e]: EX_3dhdchol(e) | 3-dehydro-Deoxycholate [extracellular] <-> 3-dehydro-Deoxycholate [boundary] | several | - | - | -
EX_3dhlchol[e]: EX_3dhlchol(e) | 3-dehydro-Lithocholate [extracellular] <-> 3-dehydro-Lithocholate [boundary] | several | - | - | -
EX_7dhcdchol[e]: EX_7dhcdchol(e) | 7-Dehydrochenodeoxycholic acid; 7oxo-3alpha-hydroxy-5beta-cholan-24-oic acid [extracellular] <-> 7-Dehydrochenodeoxycholic acid; 7oxo-3alpha-hydroxy-5beta-cholan-24-oic acid [boundary] | several | - | - | -
EX_7dhchol[e]: EX_7dhchol(e) | 7-Dehydrocholic acid; 7-Oxodeoxycholic acid; 7oxo-3alpha,12alpha-Dihydroxy-5beta-cholan-24-oic acid [extracellular] <-> 7-Dehydrocholic acid; 7-Oxodeoxycholic acid; 7oxo-3alpha,12alpha-Dihydroxy-5beta-cholan-24-oic acid [boundary] | several | - | - | -
EX_ca24g[e]: EX_ca24g(e) | Cholic acid-24glucuronide, CA-24G [extracellular] <-> Cholic acid-24glucuronide, CA-24G [boundary] | several | - | - | -
EX_ca3s[e]: EX_ca3s(e) | Cholic acid 3-sulfate [extracellular] <-> Cholic acid 3-sulfate [boundary] | several | - | - | -
EX_cdca24g[e]: EX_cdca24g(e) | Chenodeoxycholic acid-24glucuronide, CDCA-24G [extracellular] <-> Chenodeoxycholic acid-24glucuronide, CDCA-24G [boundary] | several | - | - | -
EX_cdca3g[e]: EX_cdca3g(e) | Chenodeoxycholic acid-3glucuronide, CDCA-3G [extracellular] <-> Chenodeoxycholic acid-3glucuronide, CDCA-3G [boundary] | several | - | - | -
EX_coprost[e]: EX_coprost(e) | Coprostanol [extracellular] <-> Coprostanol [boundary] | several | - | - | -
EX_dca24g[e]: EX_dca24g(e) | Deoxycholic acid-24glucuronide, CDA-24G [extracellular] <-> Deoxycholic acid-24glucuronide, CDA-24G [boundary] | several | - | - | -
EX_dca3g[e]: EX_dca3g(e) | Deoxycholic acid-3glucuronide, CDA-3G [extracellular] <-> Deoxycholic acid-3glucuronide, CDA-3G [boundary] | several | - | - | -
EX_dca3s[e]: EX_dca3s(e) | Deoxycholic acid 3-sulfate [extracellular] <-> Deoxycholic acid 3-sulfate [boundary] | several | - | - | -
EX_gca3s[e]: EX_gca3s(e) | Glycocholic acid 3-sulfate [extracellular] <-> Glycocholic acid 3-sulfate [boundary] | several | - | - | -
EX_gcdca3s[e]: EX_gcdca3s(e) | Glycochenodeoxycholic acid 3-sulfate [extracellular] <-> Glycochenodeoxycholic acid 3-sulfate [boundary] | several | - | - | -
EX_gdca3s[e]: EX_gdca3s(e) | Glycodeoxycholic acid 3-sulfate [extracellular] <-> Glycodeoxycholic acid 3-sulfate [boundary] | several | - | - | -
EX_gudca3s[e]: EX_gudca3s(e) | Glycoursodeoxycholic acid 3-sulfate [extracellular] <-> Glycoursodeoxycholic acid 3-sulfate [boundary] | several | - | - | -
EX_hca24g[e]: EX_hca24g(e) | Hyocholic acid-24glucuronide, HCA-24G [extracellular] <-> Hyocholic acid-24glucuronide, HCA-24G [boundary] | several | - | - | -
EX_hca6g[e]: EX_hca6g(e) | Hyocholic acid-6glucuronide, HCA-6G [extracellular] <-> Hyocholic acid-6glucuronide, HCA-6G [boundary] | several | - | - | -
EX_hdca24g[e]: EX_hdca24g(e) | Hyodeoxycholic acid-24glucuronide, HDCA-24G [extracellular] <-> Hyodeoxycholic acid-24glucuronide, HDCA-24G [boundary] | several | - | - | -
EX_hdca6g[e]: EX_hdca6g(e) | Hyodeoxycholic acid-6glucuronide, HDCA-6G [extracellular] <-> Hyodeoxycholic acid-6glucuronide, HDCA-6G [boundary] | several | - | - | -
EX_hyochol[e]: EX_hyochol(e) | Hyocholic acid; gamma-Muricholate [extracellular] <-> Hyocholic acid; gamma-Muricholate [boundary] | several | - | - | -
EX_icdchol[e]: EX_icdchol(e) | Isochenodeoxycholic acid; 3beta,7alpha-Dihydroxy-5beta-cholanic acid [extracellular] <-> Isochenodeoxycholic acid; 3beta,7alpha-Dihydroxy-5beta-cholanic acid [boundary] | several | - | - | -
EX_isochol[e]: EX_isochol(e) | Isochenodeoxycholic acid; 3beta,7alpha,12alpha-Trihydroxy-5beta-cholanic acid [extracellular] <-> Isochenodeoxycholic acid; 3beta,7alpha,12alpha-Trihydroxy-5beta-cholanic acid [boundary] | several | - | - | -
EX_lca24g[e]: EX_lca24g(e) | Lithocholic acid-24glucuronide, CDCA-24G [extracellular] <-> Lithocholic acid-24glucuronide, CDCA-24G [boundary] | several | - | - | -
EX_lca3g[e]: EX_lca3g(e) | Lithocholic acid-3glucuronide, CDCA-3G [extracellular] <-> Lithocholic acid-3glucuronide, CDCA-3G [boundary] | several | - | - | -
EX_lca3s[e]: EX_lca3s(e) | Lithocholic acid 3-sulfate [extracellular] <-> Lithocholic acid 3-sulfate [boundary] | several | - | - | -
EX_tca3s[e]: EX_tca3s(e) | Taurocholic acid 3-sulfate [extracellular] <-> Taurocholic acid 3-sulfate [boundary] | several | - | - | -
EX_tcdca3s[e]: EX_tcdca3s(e) | Taurochenodeoxycholic acid 3-sulfate [extracellular] <-> Taurochenodeoxycholic acid 3-sulfate [boundary] | several | - | - | -
EX_tdca3s[e]: EX_tdca3s(e) | Taurodeoxycholic acid 3-sulfate [extracellular] <-> Taurodeoxycholic acid 3-sulfate [boundary] | several | - | - | -
EX_thyochol[e]: EX_thyochol(e) | Taurohyocholic acid; N-(3alpha,6alpha,7alpha-Trihydroxy-5beta-cholan-24-oyl)taurine [extracellular] <-> Taurohyocholic acid; N-(3alpha,6alpha,7alpha-Trihydroxy-5beta-cholan-24-oyl)taurine [boundary] | several | - | - | -
EX_tudca3s[e]: EX_tudca3s(e) | Tauroursodeoxycholic acid 3-sulfate [extracellular] <-> Tauroursodeoxycholic acid 3-sulfate [boundary] | several | - | - | -
EX_uchol[e]: EX_uchol(e) | Ursocholic acid; 3alpha,7beta,12alpha-Trihydroxy-5beta-cholan-24-oic acid; 3alpha,7beta,12alpha-Trihydroxy-5beta-cholanic acid; 7beta-Hydroxyisocholic acid; 7-Epicholic acid [extracellular] <-> Ursocholic acid; 3alpha,7beta,12alpha-Trihydroxy-5beta-cholan-24-oic acid; 3alpha,7beta,12alpha-Trihydroxy-5beta-cholanic acid; 7beta-Hydroxyisocholic acid; 7-Epicholic acid [boundary] | several | - | - | -
EX_udca3s[e]: EX_udca3s(e) | Ursodeoxycholic acid 3-sulfate [extracellular] <-> Ursodeoxycholic acid 3-sulfate [boundary] | several | - | - | -
EX_2hatvacid[e]: exchange reaction for 2-hydroxy-atorvastatin-acid in portal blood | 2-hydroxy-atorvastatin-acid / ortho-hydroxy-atorvastatin acid [extracellular] <-> 2-hydroxy-atorvastatin-acid / ortho-hydroxy-atorvastatin acid [boundary] | several | - | - | -
EX_2hatvacidgluc[e]: exchange reaction for 2-hydroxy-atorvastatin-acyl-glucuronide in bile | 2-hydroxy-atorvastatin-acyl-glucuronide [extracellular] <-> 2-hydroxy-atorvastatin-acyl-glucuronide [boundary] | several | - | - | -
EX_2hatvlac[e]: exchange reaction for 2-hydroxy-atorvastatin-lactone in portal blood | 2-hydroxy-atorvastatin-lactone / ortho-hydroxy-atorvastatin lactone [extracellular] <-> 2-hydroxy-atorvastatin-lactone / ortho-hydroxy-atorvastatin lactone [boundary] | several | - | - | -
EX_2hatvlacgluc[e]: exchange reaction for 2-hydroxy-atorvastatin-lactone-glucuronide in bile | 2-hydroxy-atorvastatin-lactone-glucuronide [extracellular] <-> 2-hydroxy-atorvastatin-lactone-glucuronide [boundary] | several | - | - | -
EX_3hpvs[e]: exchange reaction for 3-hydroxy pravastatin in portal blood | 3'-S-hydroxy-pravastatin [extracellular] <-> 3'-S-hydroxy-pravastatin [boundary] | several | - | - | -
EX_3hpvstet[e]: exchange reaction of 3-S-hydroxy-pravastatin-tetranor in hepatic vein | 3'-S-hydroxy-pravastatin-tetranor [extracellular] <-> 3'-S-hydroxy-pravastatin-tetranor [boundary] | several | - | - | -
EX_3ispvs[e]: exchange reaction for 3-alpha-iso-pravastatin in portal blood | 3-alpha-iso-pravastatin [extracellular] <-> 3-alpha-iso-pravastatin [boundary] | several | - | - | -
EX_4hatvacid[e]: exchange reaction for 4-hydroxy-atorvastatin-acid in portal blood | 4-hydroxy-atorvastatin-acid / para-hydroxy-atorvastatin acid [extracellular] <-> 4-hydroxy-atorvastatin-acid / para-hydroxy-atorvastatin acid [boundary] | several | - | - | -
EX_4hatvlac[e]: exchange reaction for 4-hydroxy-atorvastatin-lactone in portal blood | 4-hydroxy-atorvastatin-lactone / para-hydroxy-atorvastatin lactone [extracellular] <-> 4-hydroxy-atorvastatin-lactone / para-hydroxy-atorvastatin lactone [boundary] | several | - | - | -
EX_56dhpvs[e]: exchange reaction of 3-keto-5,6,-dihydroxy-pravastatin in hepatic vein | 3-keto-5,6,-dihydroxy-pravastatin [extracellular] <-> 3-keto-5,6,-dihydroxy-pravastatin [boundary] | several | - | - | -
EX_56eppvs[e]: exchange reaction of 5,6-epoxy-3-alpha-iso-pravastatin in hepatic vein | 5,6-epoxy-3-alpha-iso-pravastatin [extracellular] <-> 5,6-epoxy-3-alpha-iso-pravastatin [boundary] | several | - | - | -
EX_6epvs[e]: exchange reaction for 6-epi-pravastatin in portal blood | 6-epipravastatin [extracellular] <-> 6-epipravastatin [boundary] | several | - | - | -
EX_7hpvs[e]: exchange reaction of 7-hydroxy-3-alpha-iso-pravastatin in hepatic vein | 7-hydroxy-3-alpha-iso-pravastatin [extracellular] <-> 7-hydroxy-3-alpha-iso-pravastatin [boundary] | several | - | - | -
EX_atvacid[e]: exchange reaction for atorvastatin in intestinal lumen | atorvastatin-acid [extracellular] <-> atorvastatin-acid [boundary] | several | - | - | -
EX_crvs[e]: exchange reaction for cerivastatin in intestinal lumen | cerivastatin [extracellular] <-> cerivastatin [boundary] | several | - | - | -
EX_crvsm1[e]: exchange reaction for cerivastatin-M1 in hepatic vein | cerivastatin-M1 [extracellular] <-> cerivastatin-M1 [boundary] | several | - | - | -
EX_crvsm23[e]: exchange reaction for cerivastatin-M23 in hepatic vein | cerivastatin-M23 [extracellular] <-> cerivastatin-M23 [boundary] | several | - | - | -
EX_crvsm24[e]: exchange reaction for cerivastatin-M24 in hepatic vein | cerivastatin-M24 [extracellular] <-> cerivastatin-M24 [boundary] | several | - | - | -
EX_dspvs[e]: exchange reaction of desacyl dehydro-pravastatin in hepatic vein | desacyl dehydro-pravastatin [extracellular] <-> desacyl dehydro-pravastatin [boundary] | several | - | - | -
EX_fvs[e]: exchange reaction for fluvastatin in intestinal lumen | fluvastatin [extracellular] <-> fluvastatin [boundary] | several | - | - | -
EX_ibup_R[e]: exchange reaction for ibuprofen_R in intestinal lumen | ibuprofen-R [extracellular] <-> ibuprofen-R [boundary] | several | - | - | -
EX_lvst[e]: exchange reaction for lovastatin in intestinal lumen | lovastatin lactone form [extracellular] <-> lovastatin lactone form [boundary] | several | - | - | -
EX_ndersv[e]: exchange reaction for N-desmethyl-rosuvastatin in bile | N-desmethyl-rosuvastatin [extracellular] <-> N-desmethyl-rosuvastatin [boundary] | several | - | - | -
EX_ptvst[e]: exchange reaction for pitavastatin in intestinal lumen | pitavastatin [extracellular] <-> pitavastatin [boundary] | several | - | - | -
EX_pvs[e]: exchange reaction for pravastatin in intestinal lumen | pravastatin [extracellular] <-> pravastatin [boundary] | several | - | - | -
EX_pvsgluc[e]: exchange reaction of pravastatin glucuronide in hepatic vein | pravastatin glucuronide [extracellular] <-> pravastatin glucuronide [boundary] | several | - | - | -
EX_rsv[e]: exchange reaction for rosuvastatin in intestinal lumen | rosuvastatin [extracellular] <-> rosuvastatin [boundary] | several | - | - | -
EX_rsvlac[e]: exchange reaction for rosuvastatin-5S-lactone in bile | rosuvastatin-5S-lactone [extracellular] <-> rosuvastatin-5S-lactone [boundary] | several | - | - | -
EX_smv[e]: exchange reaction for simvastatin in intestinal lumen | simvastatin lactone form [extracellular] <-> simvastatin lactone form [boundary] | several | - | - | -
EX_tripvs[e]: exchange reaction of triol metabolite of pravastatin in hepatic vein | triol metabolite of pravastatin [extracellular] <-> triol metabolite of pravastatin [boundary] | several | - | - | -
EX_M02956[e] | TAG-chylomicron pool [extracellular] <-> TAG-chylomicron pool [boundary] | several | - | - | -
EX_M00234[e] | 1,2-diacylglycerol-chylomicron pool [extracellular] <-> 1,2-diacylglycerol-chylomicron pool [boundary] | several | - | - | -
EX_M01807[e] | fatty acid-chylomicron pool [extracellular] <-> fatty acid-chylomicron pool [boundary] | several | - | - | -
EX_M00503[e] | 1-acylglycerol-chylomicron pool [extracellular] <-> 1-acylglycerol-chylomicron pool [boundary] | several | - | - | -
EX_M00241[e] | 1,2-diacylglycerol-VLDL pool [extracellular] <-> 1,2-diacylglycerol-VLDL pool [boundary] | several | - | - | -
EX_M01820[e] | fatty acid-VLDL pool [extracellular] <-> fatty acid-VLDL pool [boundary] | several | - | - | -
EX_M00510[e] | 1-acylglycerol-VLDL pool [extracellular] <-> 1-acylglycerol-VLDL pool [boundary] | several | - | - | -
EX_M00003[e] | (10Z)-heptadecenoic acid [extracellular] <-> (10Z)-heptadecenoic acid [boundary] | several | - | - | -
EX_M00008[e] | (11Z,14Z)-eicosadienoic acid [extracellular] <-> (11Z,14Z)-eicosadienoic acid [boundary] | several | - | - | -
EX_M00010[e] | (11Z,14Z,17Z)-eicosatrienoic acid [extracellular] <-> (11Z,14Z,17Z)-eicosatrienoic acid [boundary] | several | - | - | -
EX_M00017[e] | (13Z)-eicosenoic acid [extracellular] <-> (13Z)-eicosenoic acid [boundary] | several | - | - | -
EX_M00019[e] | (13Z)-octadecenoic acid [extracellular] <-> (13Z)-octadecenoic acid [boundary] | several | - | - | -
EX_M00021[e] | (13Z,16Z)-docosadienoic acid [extracellular] <-> (13Z,16Z)-docosadienoic acid [boundary] | several | - | - | -
EX_M00115[e] | (7Z)-octadecenoic acid [extracellular] <-> (7Z)-octadecenoic acid [boundary] | several | - | - | -
EX_M00117[e] | (7Z)-tetradecenoic acid [extracellular] <-> (7Z)-tetradecenoic acid [boundary] | several | - | - | -
EX_M00260[e] | 10,13,16,19-docosatetraenoic acid [extracellular] <-> 10,13,16,19-docosatetraenoic acid [boundary] | several | - | - | -
EX_M00265[e] | 10,13,16-docosatriynoic acid [extracellular] <-> 10,13,16-docosatriynoic acid [boundary] | several | - | - | -
EX_M00315[e] | 12,15,18,21-tetracosatetraenoic acid [extracellular] <-> 12,15,18,21-tetracosatetraenoic acid [boundary] | several | - | - | -
EX_M00341[e] | 13,16,19-docosatrienoic acid [extracellular] <-> 13,16,19-docosatrienoic acid [boundary] | several | - | - | -
EX_M01197[e] | 7-palmitoleic acid [extracellular] <-> 7-palmitoleic acid [boundary] | several | - | - | -
EX_M01207[e] | 8,11-eicosadienoic acid [extracellular] <-> 8,11-eicosadienoic acid [boundary] | several | - | - | -
EX_M01235[e] | 9-eicosenoic acid [extracellular] <-> 9-eicosenoic acid [boundary] | several | - | - | -
EX_M01238[e] | 9-heptadecylenic acid [extracellular] <-> 9-heptadecylenic acid [boundary] | several | - | - | -
EX_M01582[e] | cis-cetoleic acid [extracellular] <-> cis-cetoleic acid [boundary] | several | - | - | -
EX_M02053[e] | henicosanoic acid [extracellular] <-> henicosanoic acid [boundary] | several | - | - | -
EX_M02457[e] | mead acid [extracellular] <-> mead acid [boundary] | several | - | - | -
EX_M02613[e] | nonadecylic acid [extracellular] <-> nonadecylic acid [boundary] | several | - | - | -
EX_M02745[e] | physeteric acid [extracellular] <-> physeteric acid [boundary] | several | - | - | -
EX_M03045[e] | tricosanoic acid [extracellular] <-> tricosanoic acid [boundary] | several | - | - | -
EX_M03051[e] | tridecylic acid [extracellular] <-> tridecylic acid [boundary] | several | - | - | -
EX_M03153[e] | ximenic acid [extracellular] <-> ximenic acid [boundary] | several | - | - | -
EX_HC02080[e] | bile-PC pool [extracellular] <-> bile-PC pool [boundary] | several | - | - | -
EX_h2co3[e] | carbonate [extracellular] <-> carbonate [boundary] | several | - | - | -
EX_M02446[e] | maltoheptaose [extracellular] <-> maltoheptaose [boundary] | several | - | - | -
EX_M02447[e] | maltohexaose [extracellular] <-> maltohexaose [boundary] | several | - | - | -
EX_M02449[e] | maltopentaose [extracellular] <-> maltopentaose [boundary] | several | - | - | -
EX_M02451[e] | maltotetraose [extracellular] <-> maltotetraose [boundary] | several | - | - | -
HMR_10024 | biomass [extracellular] <-> biomass [boundary] | several | - | - | -
HMR_10026: Exchange of chenodiol | chenodiol [extracellular] <-> chenodiol [boundary] | several | - | - | -
HMR_10027: Exchange of LacCer pool | LacCer pool [extracellular] <-> LacCer pool [boundary] | several | - | - | -